temp_beforeGIMME (diCenzo-Lab/011_2023_Soybean_FBA), a genome-scale metabolic model of an organism or community that the file does not name: subsystems with one or two reactions
The model file names no subsystems; reactions are grouped by the subsystem or pathway that their identifiers have in BiGG, VMH, KEGG or MetaCyc, so a group may be only a fragment of its pathway.

bja00072 bja00280 bja00310 bja00380 bja00620 bja00630 bja00640 bja00650
- 2 Bacteroid_accoa -> Bacteroid_aacoa + Bacteroid_coa in the cytosol. Bacteroid_ACACT1r, encoded by Bacteroid_bll0226 or Bacteroid_bll2936 or Bacteroid_bll3949 or Bacteroid_bll5335 or Bacteroid_bll6176 or Bacteroid_bll7400 or Bacteroid_bll7819 or Bacteroid_blr1159 or Bacteroid_blr2427 or Bacteroid_blr3724 or Bacteroid_blr3924 or Bacteroid_blr7806.

bja00290 bja00650
- Bacteroid_h + 2 Bacteroid_pyr -> Bacteroid_alac__S + Bacteroid_co2 in the cytosol. Bacteroid_ACLS, encoded by (Bacteroid_bll2965 or Bacteroid_bll6503 or Bacteroid_bll6813 or Bacteroid_bll7231 or Bacteroid_blr4023) and Bacteroid_bll6501.

bja00310
- Bacteroid_b2coa + Bacteroid_h + Bacteroid_nadh -> Bacteroid_btcoa + Bacteroid_nad in the cytosol. Bacteroid_ACOAD1, encoded by Bacteroid_bll3855 or Bacteroid_bll5455 or Bacteroid_blr3448 or Bacteroid_blr3955.

bja00473
- Bacteroid_ala__L -> Bacteroid_ala__D in the cytosol. Bacteroid_ALAR, encoded by Bacteroid_bll4070.
- Bacteroid_akg + Bacteroid_ala__D -> Bacteroid_glu__D + Bacteroid_pyr in the cytosol. Bacteroid_ALATA_D, encoded by Bacteroid_bll7596.

bja00030 bja00051
- Bacteroid_fdp_B + Bacteroid_h2o -> Bacteroid_f6p_B + Bacteroid_h + Bacteroid_pi in the cytosol. Bacteroid_BFBP, encoded by Bacteroid_bll2851 or Bacteroid_blr2581 or Bacteroid_blr4363.
- Bacteroid_fdp_B -> Bacteroid_dhap + Bacteroid_g3p + Bacteroid_h in the cytosol. Bacteroid_FBAf, encoded by Bacteroid_bll1520 or Bacteroid_bll1521 or Bacteroid_bll2851 or Bacteroid_blr2584.

bja00410 bja00770
- Bacteroid_56dura + Bacteroid_h2o -> Bacteroid_cala + Bacteroid_h in the cytosol. Bacteroid_DHPM1, encoded by Bacteroid_blr3295 or Bacteroid_blr3333 or Bacteroid_blr7615.
- Bacteroid_cala + Bacteroid_h2o + 2 Bacteroid_h -> Bacteroid_ala_B + Bacteroid_co2 + Bacteroid_nh3 in the cytosol. Bacteroid_UPPN, encoded by Bacteroid_bll2919 or Bacteroid_blr6249.

bja00310 bja00380 bja00650
- Bacteroid_3hbcoa -> Bacteroid_b2coa + Bacteroid_h2o in the cytosol. Bacteroid_ECOAH1, encoded by (Bacteroid_bll3036 or Bacteroid_blr3445 or Bacteroid_blr3956 or Bacteroid_blr7268) or (Bacteroid_blr1160 or Bacteroid_blr2428).
- Bacteroid_3hbcoa + Bacteroid_nad -> Bacteroid_aacoa + Bacteroid_h + Bacteroid_nadh in the cytosol. Bacteroid_HACD1, encoded by Bacteroid_bll7821 or (Bacteroid_blr1160 or Bacteroid_blr2428).

bja00330 bja00910
- Bacteroid_glu__L + Bacteroid_h2o + Bacteroid_nad -> Bacteroid_akg + Bacteroid_h + Bacteroid_nadh + Bacteroid_nh3 in the cytosol. Bacteroid_GDH1, encoded by Bacteroid_blr7995.
- Bacteroid_atp + Bacteroid_glu__L + Bacteroid_nh3 -> Bacteroid_adp + Bacteroid_gln__L + Bacteroid_h + Bacteroid_pi in the cytosol. Bacteroid_GLNS, encoded by Bacteroid_bll1069 or Bacteroid_blr2084 or Bacteroid_blr4169 or Bacteroid_blr4835 or Bacteroid_blr4949.

bja00670 bja00680
- Bacteroid_gly + Bacteroid_h2o + Bacteroid_mlthf -> Bacteroid_ser__L + Bacteroid_thf in the cytosol. Bacteroid_GHMT2, encoded by Bacteroid_bll5033.

bja00330 bja00471 bja00910
- Bacteroid_gln__L + Bacteroid_h2o -> Bacteroid_glu__L + Bacteroid_nh3 in the cytosol. Bacteroid_GLUN, encoded by Bacteroid_bll3935 or Bacteroid_bll4798.

bja00471
- Bacteroid_glu__L -> Bacteroid_glu__D in the cytosol. Bacteroid_GLUR, encoded by Bacteroid_blr5702.

bja00630 bja00680
- Bacteroid_h + Bacteroid_hpyr + Bacteroid_nadh -> Bacteroid_glyc__R + Bacteroid_nad in the cytosol. Bacteroid_GLYD, encoded by (Bacteroid_bll6710 or Bacteroid_blr7172) or Bacteroid_blr7830.

bja00280 bja00650
- Bacteroid_hmgcoa -> Bacteroid_acac + Bacteroid_accoa + Bacteroid_h in the cytosol. Bacteroid_HMGL, encoded by Bacteroid_bll6364 or Bacteroid_blr0698 or Bacteroid_blr4422.

bja00620 bja00630 bja00680 bja00710
- Bacteroid_mal__L + Bacteroid_nad -> Bacteroid_h + Bacteroid_nadh + Bacteroid_oaa in the cytosol. Bacteroid_MDH, encoded by Bacteroid_bll0456.

bja00630 bja00640
- Bacteroid_mmcoa__R -> Bacteroid_h + Bacteroid_succoa in the cytosol. Bacteroid_MMM, encoded by Bacteroid_bll3054 or Bacteroid_bll3056.
- Bacteroid_atp + Bacteroid_hco3 + Bacteroid_ppcoa -> Bacteroid_adp + Bacteroid_h + Bacteroid_mmcoa__S + Bacteroid_pi in the cytosol. Bacteroid_PPCOAC, encoded by Bacteroid_bll5267 and Bacteroid_bll5356.

bja00720
- 2 Bacteroid_h + Bacteroid_mlthf + Bacteroid_nadh -> Bacteroid_5mthf + Bacteroid_nad in the cytosol. Bacteroid_MTHFR2, encoded by Bacteroid_bll1419.

bja00030 bja00051 bja00680
- Bacteroid_atp + Bacteroid_f6p_B -> Bacteroid_adp + Bacteroid_fdp_B in the cytosol. Bacteroid_PFK, encoded by Bacteroid_bll2850 or Bacteroid_blr4659.

bja00030 bja00500 bja00520
- Bacteroid_g6p_A -> Bacteroid_f6p_B in the cytosol. Bacteroid_PGI, encoded by Bacteroid_blr6758.

bja00680 bja00710 bja00720
- Bacteroid_co2 + Bacteroid_h2o + Bacteroid_pep -> Bacteroid_h + Bacteroid_oaa + Bacteroid_pi in the cytosol. Bacteroid_PPC, encoded by Bacteroid_blr2955.

bja00020 bja00620 bja00710
- Bacteroid_atp + Bacteroid_oaa -> Bacteroid_adp + Bacteroid_co2 + Bacteroid_pep in the cytosol. Bacteroid_PPCK, encoded by Bacteroid_bll8141.

bja00230 bja00620 bja00710
- Bacteroid_atp + Bacteroid_pyr -> Bacteroid_adp + Bacteroid_h + Bacteroid_pep in the cytosol. Bacteroid_PYK, encoded by Bacteroid_blr7138.

bja00040 bja00710
- Bacteroid_ru5p__D -> Bacteroid_xu5p__D in the cytosol. Bacteroid_RPE, encoded by Bacteroid_blr2588 or Bacteroid_blr5680.

bja00780
- Bacteroid_cys__L + Bacteroid_sufse -> Bacteroid_ala__L + Bacteroid_sufsesh in the cytosol. Bacteroid_SCYSDS, no gene assigned.

bja00350 bja00650
- Bacteroid_h2o + Bacteroid_nad + Bacteroid_sucsal -> 2 Bacteroid_h + Bacteroid_nadh + Bacteroid_succ in the cytosol. Bacteroid_SSALx, encoded by Bacteroid_bll3998 or Bacteroid_blr0807.
- Bacteroid_h2o + Bacteroid_nadp + Bacteroid_sucsal -> 2 Bacteroid_h + Bacteroid_nadph + Bacteroid_succ in the cytosol. Bacteroid_SSALy, encoded by Bacteroid_bll3998 or Bacteroid_blr0807.

bja00051  bja00710
- Bacteroid_g3p -> Bacteroid_dhap + Bacteroid_h in the cytosol. Bacteroid_TPI, encoded by Bacteroid_bll4807.

bja00290 bja00770
- Bacteroid_akg + Bacteroid_val__L -> Bacteroid_3mob + Bacteroid_glu__L in the cytosol. Bacteroid_VALTA, encoded by Bacteroid_bll0229 or Bacteroid_bll6278 or Bacteroid_bll7459.